One subsystem of AGORA2 Lactococcus lactis subsp lactis KF147, a genome-scale metabolic model of Lactococcus lactis subsp lactis KF147, version 2.01: 7 reactions and 8 genes.
Reactions are grouped by the subsystem they have in other AGORA2 strains.

- L-Aspartate 4-semialdehyde + Pyruvate <=> 4-hydroxy-tetrahydrodipicolinate + H2O + H+ in the cytoplasm. 4-hydroxy-tetrahydrodipicolinate synthase, encoded by 684738.3.1299.peg or 684738.3.1786.peg.
- 4-hydroxy-tetrahydrodipicolinate + H+ + NADH <=> H2O + NAD+ + 2,3,4,5-Tetrahydrodipicolinate in the cytoplasm. 4-hydroxy-tetrahydrodipicolinate reductase, encoded by 684738.3.1701.peg.
- L-glutamate + H2O + H+ + 2,3,4,5-Tetrahydrodipicolinate => LL-2,6-Diaminoheptanedioate + 2-Oxoglutarate in the cytoplasm. L,L-diaminopimelate aminotransferase (irreversible), encoded by 684738.3.336.peg.
- 2-Oxoglutarate + N6-Acetyl-LL-2,6-diaminoheptanedioate <=> N Acetyl L 2 amino 6 oxopimelate + L-glutamate in the cytoplasm. Acetyl-L,L-diaminopimelate aminotransferase (EC 2.6.1.-), encoded by 684738.3.337.peg.
- H2O + H+ + 2,3,4,5-Tetrahydrodipicolinate => L-2-Amino-6-oxopimelate in the cytoplasm. 2,3,4,5-Tetrahydrodipicolinate conversion to L-2-Amino-6-oxopimelate (spontaneous), no gene assigned.
- H2O + N6-Acetyl-LL-2,6-diaminoheptanedioate => LL-2,6-Diaminoheptanedioate + Acetate in the cytoplasm. N-acetyl-L,L-diaminopimelate deacetylase irreversible, encoded by LLKF_RS01690.
- meso-2,6-Diaminoheptanedioate + H+ => CO2 + L-lysine in the cytoplasm. diaminopimelate decarboxylase (EC 4.1.1.20), encoded by 684738.3.2451_21.peg or 684738.3.430_21.peg.

Subsystem: Lysine metabolism